One subsystem of AGORA 1.03 Methanobrevibacter ruminantium M1, a genome-scale metabolic model of Methanobrevibacter ruminantium M1: 8 reactions and 6 genes.

reaction | equation | compartment | EC | gene rule | PMID
Cytosine Deaminase | cytosine + H2O + H+ -> Ammonium + uracil | cytosol | 3.5.4.1 | g.224117.CDS.2104 | -
DCMP Deaminase | dCMP + H2O + H+ <-> dUMP + Ammonium | cytosol | 3.5.4.12 | g.224117.CDS.1743 | -
5-Nucleotidase (dUMP) | dUMP + H2O -> Deoxyuridine + phosphate | cytosol | 3.1.3.5, 3.1.3.89 | g.224117.CDS.380 or g.224117.CDS.2034 | -
DUTP Diphosphatase | dUTP + H2O -> dUMP + H+ + Diphosphate | cytosol | 3.6.1.-, 3.6.1.23, 3.6.1.9 | g.224117.CDS.1619 or g.224117.CDS.2130 | -
5-Methylcytosine aminohydrolase | 5-Methylcytosine + H2O + H+ -> Ammonium + Thymine | cytosol | - | g.224117.CDS.2104 | -
5-Nucleotidase (UMP) | H2O + UMP -> phosphate + Uridine | cytosol | 3.1.3.5 | - | -
5-Nucleotidase (CMP) | CMP + H2O -> Cytidine + phosphate | cytosol | 3.1.3.5, 3.1.3.91 | - | -
5-Nucleotidase (dTMP) | dTMP + H2O -> phosphate + Thymidine | cytosol | 3.1.3.35, 3.1.3.5, 3.1.3.89 | - | -

Genes: g.224117.CDS.2104, g.224117.CDS.1743, g.224117.CDS.1619, g.224117.CDS.2130, g.224117.CDS.380, g.224117.CDS.2034

Subsystem: Pyrimidine catabolism